AGORA2 Paenibacillus sp ICGEB2008: Phenylalanine metabolism
Organism: Paenibacillus sp ICGEB2008
11 reactions and 13 genes.
Reactions are grouped by the subsystem they have in other AGORA2 strains.

1. 3-deoxy-D-arabino-heptulosonate 7-phosphate synthetase, EC 4.1.2.15
   D-Erythrose 4-phosphate + H2O + Phosphoenolpyruvate → 2-Dehydro-3-deoxy-D-arabino-heptonate 7-phosphate + phosphate  (cytoplasm)
   Genes: unknown genes and (Paenibacillus_sp_ICGEB2008__.RAST.CDS.1351 or Paenibacillus_sp_ICGEB2008__.RAST.CDS.1794)

2. 3-dehydroquinate synthase, EC 4.2.3.4
   2-Dehydro-3-deoxy-D-arabino-heptonate 7-phosphate → 3-Dehydroquinate + phosphate  (cytoplasm)
   Genes: Paenibacillus_sp_ICGEB2008__.RAST.CDS.3342

3. 3-dehydroquinate dehydratase, irreversible, EC 4.2.1.10
   3-Dehydroquinate → 3-Dehydroshikimate + H2O  (cytoplasm)
   Genes: Paenibacillus_sp_ICGEB2008__.RAST.CDS.1182

4. shikimate dehydrogenase, EC 1.1.1.25
   3-Dehydroshikimate + H+ + NADPH ⇌ NADP+ + Shikimate  (cytoplasm)
   Genes: Paenibacillus_sp_ICGEB2008__.RAST.CDS.4566 or Paenibacillus_sp_ICGEB2008__.RAST.CDS.1178

5. shikimate kinase, EC 2.7.1.71
   ATP + Shikimate → ADP + H+ + Shikimate 5-phosphate  (cytoplasm)
   Genes: Paenibacillus_sp_ICGEB2008__.RAST.CDS.1183

6. 3-phosphoshikimate 1-carboxyvinyltransferase, EC 2.5.1.19
   Phosphoenolpyruvate + Shikimate 5-phosphate ⇌ 5-O-(1-Carboxyvinyl)-3-phosphoshikimate + phosphate  (cytoplasm)
   Genes: Paenibacillus_sp_ICGEB2008__.RAST.CDS.3791

7. chorismate synthase, EC 4.2.3.5
   5-O-(1-Carboxyvinyl)-3-phosphoshikimate → chorismate + phosphate  (cytoplasm)
   Genes: Paenibacillus_sp_ICGEB2008__.RAST.CDS.3341

8. chorismate mutase, EC 5.4.99.5
   chorismate → Prephenate  (cytoplasm)
   Genes: Paenibacillus_sp_ICGEB2008__.RAST.CDS.3343

9. L-arogenate:2-oxoglutarate aminotransferase, EC 2.6.1.57
   L-Arogenate + Oxaloacetate ⇌ L-aspartate + Prephenate  (cytoplasm)
   Genes: Paenibacillus_sp_ICGEB2008__.RAST.CDS.3350

10. prephenate dehydratase, EC 4.2.1.51
   H+ + Prephenate → CO2 + H2O + keto-phenylpyruvate  (cytoplasm)
   Genes: Paenibacillus_sp_ICGEB2008__.RAST.CDS.3106

11. Phenylalanine Transaminase, EC 2.6.1.1, 2.6.1.42, 2.6.1.5, 2.6.1.57, 2.6.1.58, 2.6.1.9
   2-Oxoglutarate + L-phenylalanine ⇌ L-glutamate + keto-phenylpyruvate  (cytoplasm)
   Genes: (Paenibacillus_sp_ICGEB2008__.RAST.CDS.3350 and Paenibacillus_sp_ICGEB2008__.RAST.CDS.3350) or Paenibacillus_sp_ICGEB2008__.RAST.CDS.4490

Genes: Paenibacillus_sp_ICGEB2008__.RAST.CDS.3343, Paenibacillus_sp_ICGEB2008__.RAST.CDS.3341, Paenibacillus_sp_ICGEB2008__.RAST.CDS.1351, Paenibacillus_sp_ICGEB2008__.RAST.CDS.1794, Paenibacillus_sp_ICGEB2008__.RAST.CDS.3342, Paenibacillus_sp_ICGEB2008__.RAST.CDS.1182, Paenibacillus_sp_ICGEB2008__.RAST.CDS.3350, Paenibacillus_sp_ICGEB2008__.RAST.CDS.4490, Paenibacillus_sp_ICGEB2008__.RAST.CDS.3106, Paenibacillus_sp_ICGEB2008__.RAST.CDS.3791, Paenibacillus_sp_ICGEB2008__.RAST.CDS.4566, Paenibacillus_sp_ICGEB2008__.RAST.CDS.1178, Paenibacillus_sp_ICGEB2008__.RAST.CDS.1183